# Cardiolipin Biosynthesis CL(i-13:0/i-24:0/i-17:0/a-17:0) (SMP0060702, PW061652)

Organism: Homo sapiens
Category: Disease

## Reactions and transport
1. NADH + Dihydroxyacetone phosphate + Hydrogen Ion => NAD + Glycerol 3-phosphate; catalyst: Glycerol-3-phosphate dehydrogenase [NAD(+)], cytoplasmic (GPD1)
2. Isotridecanoyl-CoA + Glycerol 3-phosphate => Coenzyme A + LPA(i-13:0/0:0); catalyst: Glycerol-3-phosphate acyltransferase 1, mitochondrial (GPAM)
3. Isotetracosanoyl-CoA + LPA(i-13:0/0:0) => Coenzyme A + PA(i-13:0/i-24:0); catalyst: 1-acyl-sn-glycerol-3-phosphate acyltransferase epsilon (AGPAT5)
4. Cytidine triphosphate + PA(i-13:0/i-24:0) => CDP-DG(i-13:0/i-24:0) + Pyrophosphate; catalyst: Phosphatidate cytidylyltransferase 2 (CDS2); EC 2.7.7.41
5. CDP-DG(i-13:0/i-24:0) + Glycerol 3-phosphate => Cytidine monophosphate + PGP(i-13:0/i-24:0); catalyst: CDP-diacylglycerol--glycerol-3-phosphate 3-phosphatidyltransferase, mitochondrial (PGS1); EC 2.7.8.5
6. Water + PGP(i-13:0/i-24:0) => PG(i-13:0/i-24:0) + Phosphate; catalyst: Phosphatidylglycerophosphatase and protein-tyrosine phosphatase 1 (PTPMT1)
7. PG(i-13:0/i-24:0) + CDP-DG(i-17:0/a-17:0) => Cytidine monophosphate + CL(i-13:0/i-24:0/i-17:0/a-17:0); catalyst: Cardiolipin synthase (CRLS1)

## Linked pathways
Glycolysis via Dihydroxyacetone phosphate

## Proteins
Phosphatidate cytidylyltransferase 2 (CDS2, O95674); Cardiolipin synthase (CRLS1, Q9UJA2); CDP-diacylglycerol--glycerol-3-phosphate 3-phosphatidyltransferase, mitochondrial (PGS1, Q32NB8); Glycerol-3-phosphate acyltransferase 1, mitochondrial (GPAM, Q9HCL2); Glycerol-3-phosphate dehydrogenase [NAD(+)], cytoplasmic (GPD1, P21695); Phosphatidylglycerophosphatase and protein-tyrosine phosphatase 1 (PTPMT1, Q8WUK0); 1-acyl-sn-glycerol-3-phosphate acyltransferase epsilon (AGPAT5, Q9NUQ2)

## Metabolites
CDP-DG(i-13:0/i-24:0); CDP-DG(i-17:0/a-17:0); CL(i-13:0/i-24:0/i-17:0/a-17:0); Coenzyme A; Cytidine monophosphate; Cytidine triphosphate; Dihydroxyacetone phosphate; Glycerol 3-phosphate; Hydrogen Ion; Isotetracosanoyl-CoA; Isotridecanoyl-CoA; LPA(i-13:0/0:0); NAD; NADH; PA(i-13:0/i-24:0); PG(i-13:0/i-24:0); PGP(i-13:0/i-24:0); Phosphate; Pyrophosphate; Water

## Summary
Cardiolipin (CL) is an important component of the inner mitochondrial membrane where it constitutes about 20% of the total lipid composition. It is essential for the optimal function of numerous enzymes that are involved in mitochondrial energy metabolism. (Wikipedia) Cardiolipin biosynthesis occurs mainly in the mitochondria, but there also exists an alternative synthesis route for CDP-diacylglycerol that takes place in the endoplasmic reticulum. This second route may supplement this pathway. All membrane-localized enzymes are coloured dark green in the image. First, dihydroxyacetone phosphate (or glycerone phosphate) from glycolysis is used by the cytosolic enzyme glycerol-3-phosphate dehydrogenase [NAD(+)] to synthesize sn-glycerol 3-phosphate. Second, the mitochondrial outer membrane enzyme glycerol-3-phosphate acyltransferase esterifies an acyl-group to the sn-1 position of sn-glycerol 3-phosphate to form 1-acyl-sn-glycerol 3-phosphate (lysophosphatidic acid or LPA). Third, the enzyme 1-acyl-sn-glycerol-3-phosphate acyltransferase converts LPA into phosphatidic acid (PA or 1,2-diacyl-sn-glycerol 3-phosphate) by esterifying an acyl-group to the sn-2 position of the glycerol backbone. PA is then transferred to the inner mitochondrial membrane to continue cardiolipin synthesis. Fourth, magnesium-dependent phosphatidate cytidylyltransferase catalyzes the conversion of PA into CDP-diacylglycerol. Fifth, CDP-diacylglycerol--glycerol-3-phosphate 3-phosphatidyltransferase synthesizes phosphatidylglycerophosphate (PGP). Sixth, phosphatidylglycerophosphatase and protein-tyrosine phosphatase dephosphorylates PGP to form phosphatidylglycerol (PG). Last, cardiolipin synthase catalyzes the synthesis of cardiolipin by transferring a phosphatidyl group from a second CDP-diacylglycerol to PG. It requires a divalent metal cation cofactor. Newly synthesized cardiolipins undergo remodeling, a process carried out by the enzyme tafazzin. A mutated tafazzin gene disrupts this post-synthetic remodeling and causes Barth syndrome (BTHS), an X-linked human disease (PMID: 16973164). BTHS patients seem to lack acyl specificity and consequently, many potential cardiolipin species can exist (PMID: 16226238).

## References
PMID 16678169, PMID 21173190, PMID 22409430, PMID 18238778, PMID 16460752, PMID 24549054, PMID 7772607, PMID 14702039, PMID 17974005